A KEGG organism pathway
Organism: Ralstonia pseudosolanacearum FQY_4 (Prokaryotes > Bacteria > Betaproteobacteria > Ralstonia)
The steps and any description are KEGG's general ones. This genome's genes are matched to them by orthology.

[Reaction sequence 1 (genes listed for only part of it)]
Step 1: D-Glyceraldehyde 3-phosphate + Pyruvate <=> 1-Deoxy-D-xylulose 5-phosphate. Pyruvate + D-Glyceraldehyde 3-phosphate <=> 1-Deoxy-D-xylulose 5-phosphate + CO2 (R05636, EC 2.2.1.7). Catalysed by 1-deoxy-D-xylulose-5-phosphate synthase: F504_2180.
Step 2: 1-Deoxy-D-xylulose 5-phosphate => 2-C-Methyl-D-erythritol 4-phosphate. 2-C-Methyl-D-erythritol 4-phosphate + NADP+ <=> 1-Deoxy-D-xylulose 5-phosphate + NADPH + H+ (R05688, EC 1.1.1.267). Catalysed by 1-deoxy-D-xylulose-5-phosphate reductoisomerase: F504_1456.
Step 3: 2-C-Methyl-D-erythritol 4-phosphate => 4-(Cytidine 5'-diphospho)-2-C-methyl-D-erythritol. 2-C-Methyl-D-erythritol 4-phosphate + CTP <=> 4-(Cytidine 5'-diphospho)-2-C-methyl-D-erythritol + Diphosphate (R05633, EC 2.7.7.60). Catalysed by 2-C-methyl-D-erythritol 4-phosphate cytidylyltransferase: F504_1693.
Step 4: 4-(Cytidine 5'-diphospho)-2-C-methyl-D-erythritol => 2-Phospho-4-(cytidine 5'-diphospho)-2-C-methyl-D-erythritol. 4-(Cytidine 5'-diphospho)-2-C-methyl-D-erythritol + ATP <=> 2-Phospho-4-(cytidine 5'-diphospho)-2-C-methyl-D-erythritol + ADP (R05634, EC 2.7.1.148). Catalysed by 4-diphosphocytidyl-2-C-methyl-D-erythritol kinase: F504_417.
Step 5: 2-Phospho-4-(cytidine 5'-diphospho)-2-C-methyl-D-erythritol => 2-C-Methyl-D-erythritol 2,4-cyclodiphosphate. 2-Phospho-4-(cytidine 5'-diphospho)-2-C-methyl-D-erythritol <=> 2-C-Methyl-D-erythritol 2,4-cyclodiphosphate + CMP (R05637, EC 4.6.1.12). Catalysed by 2-C-methyl-D-erythritol 2,4-cyclodiphosphate synthase: F504_1692.
Step 6: 2-C-Methyl-D-erythritol 2,4-cyclodiphosphate => 1-Hydroxy-2-methyl-2-butenyl 4-diphosphate. 2-C-Methyl-D-erythritol 2,4-cyclodiphosphate + 2 Reduced ferredoxin <=> 1-Hydroxy-2-methyl-2-butenyl 4-diphosphate + H2O + 2 Oxidized ferredoxin (R08689, EC 1.17.7.1). Catalysed by (E)-4-hydroxy-3-methylbut-2-enyl-diphosphate synthase: F504_1241. Alternatively: 1-Hydroxy-2-methyl-2-butenyl 4-diphosphate + H2O + Oxidized flavodoxin <=> 2-C-Methyl-D-erythritol 2,4-cyclodiphosphate + Reduced flavodoxin (R10859, EC 1.17.7.3). Catalysed by (E)-4-hydroxy-3-methylbut-2-enyl-diphosphate synthase: F504_1241.
Step 7: 1-Hydroxy-2-methyl-2-butenyl 4-diphosphate => Isopentenyl diphosphate. 1-Hydroxy-2-methyl-2-butenyl 4-diphosphate + 2 Reduced ferredoxin + 2 H+ <=> Isopentenyl diphosphate + 2 Oxidized ferredoxin + H2O (R05884, EC 1.17.7.4). Catalysed by 4-hydroxy-3-methylbut-2-en-1-yl diphosphate reductase: F504_2401.
Step 8: Isopentenyl diphosphate <=> Dimethylallyl diphosphate. Reaction R01123. No gene is listed for this step.

[Reaction sequence 2 (genes listed for only part of it)]
Step 1: Dimethylallyl diphosphate + Isopentenyl diphosphate => Geranyl diphosphate. Dimethylallyl diphosphate + Isopentenyl diphosphate <=> Diphosphate + Geranyl diphosphate (R01658, EC 2.5.1.1). Catalysed by farnesyl diphosphate synthase: F504_2181.
Step 2: Geranyl diphosphate + Isopentenyl diphosphate => trans,trans-Farnesyl diphosphate. Geranyl diphosphate + Isopentenyl diphosphate <=> Diphosphate + trans,trans-Farnesyl diphosphate (R02003, EC 2.5.1.10). Catalysed by farnesyl diphosphate synthase: F504_2181.
Step 3: trans,trans-Farnesyl diphosphate + Isopentenyl diphosphate => Geranylgeranyl diphosphate. Reaction R02061. No gene is listed for this step.

[Further reactions]
* Acetyl-CoA <=> Acetoacetyl-CoA. 2 Acetyl-CoA <=> CoA + Acetoacetyl-CoA (R00238, EC 2.3.1.9). Catalysed by acetyl-CoA C-acetyltransferase: F504_294, F504_1699, F504_1704, F504_1628.
* trans-Anhydromevalonate 5-phosphate => Isopentenyl phosphate. trans-Anhydromevalonate 5-phosphate <=> Isopentenyl phosphate + CO2 (R12895, EC 4.1.1.126). Catalysed by flavin prenyltransferase: ubiX (F504_2836).
* 1-Hydroxy-2-methyl-2-butenyl 4-diphosphate => Dimethylallyl diphosphate. Dimethylallyl diphosphate + 2 Oxidized ferredoxin + H2O <=> 1-Hydroxy-2-methyl-2-butenyl 4-diphosphate + 2 Reduced ferredoxin + 2 H+ (R08210, EC 1.17.7.4). Catalysed by 4-hydroxy-3-methylbut-2-en-1-yl diphosphate reductase: F504_2401.
* trans,trans-Farnesyl diphosphate => di-trans,poly-cis-Undecaprenyl diphosphate. trans,trans-Farnesyl diphosphate + 8 Isopentenyl diphosphate <=> di-trans,poly-cis-Undecaprenyl diphosphate + 8 Diphosphate (R06447, EC 2.5.1.31). Catalysed by undecaprenyl diphosphate synthase: F504_1454.
* trans,trans-Farnesyl diphosphate => all-trans-Octaprenyl diphosphate. trans,trans-Farnesyl diphosphate + 5 Isopentenyl diphosphate <=> all-trans-Octaprenyl diphosphate + 5 Diphosphate (R09248, EC 2.5.1.90). Catalysed by octaprenyl-diphosphate synthase: F504_2750.
* S-Farnesyl protein => Protein C-terminal S-farnesyl-L-cysteine. S-Farnesyl protein + H2O <=> Protein C-terminal S-farnesyl-L-cysteine + Peptide (R09845, EC 3.4.24.84). Catalysed by STE24 endopeptidase: F504_920.

[Compounds on the reference map, across all species]
Pyruvate; Acetyl-CoA; D-Glyceraldehyde 3-phosphate; Isopentenyl diphosphate; Dimethylallyl diphosphate; Acetoacetyl-CoA; Geranyl diphosphate; Geranylgeranyl diphosphate; (S)-3-Hydroxy-3-methylglutaryl-CoA; (R)-Mevalonate; trans,trans-Farnesyl diphosphate; (R)-5-Phosphomevalonate; (2E,6E)-Farnesol; (R)-5-Diphosphomevalonate; all-trans-Hexaprenyl diphosphate; cis-1,4-Polyisoprene; 2-trans,6-trans-Farnesal; all-trans-Nonaprenyl diphosphate; all-trans-Octaprenyl diphosphate; all-trans-Heptaprenyl diphosphate; Protein C-terminal S-farnesyl-L-cysteine; di-trans,poly-cis-Undecaprenyl diphosphate; Protein C-terminal S-farnesyl-L-cysteine methyl ester; Phytyl diphosphate; ditrans,polycis-Polyprenyl diphosphate; Polyprenol; 2-C-Methyl-D-erythritol 4-phosphate; 4-(Cytidine 5'-diphospho)-2-C-methyl-D-erythritol; 2-Phospho-4-(cytidine 5'-diphospho)-2-C-methyl-D-erythritol; 1-Deoxy-D-xylulose 5-phosphate; 2-C-Methyl-D-erythritol 2,4-cyclodiphosphate; 1-Hydroxy-2-methyl-2-butenyl 4-diphosphate; Isoprene; 2-cis,6-trans-Farnesyl diphosphate; all-trans-Decaprenyl diphosphate; trans,octacis-Decaprenyl diphosphate; Farnesylcysteine; 2-cis,6-cis-Farnesyl diphosphate; tritrans,heptacis-Undecaprenyl diphosphate; trans,polycis-Polyprenyl diphosphate; S-Farnesyl protein; trans,trans-Farnesyl phosphate; Isopentenyl phosphate; (R)-Mevalonate 3-phosphate; (R)-Mevalonate 3,5-bisphosphate; trans-Anhydromevalonate 5-phosphate

Name of this pathway: Terpenoid backbone biosynthesis - Ralstonia pseudosolanacearum FQY_4
KEGG pathway rse00900
Class: Metabolism > Metabolism of terpenoids and polyketides

Terpenoids, also known as isoprenoids, are a large class of natural products consisting of isoprene (C5) units. There are two biosynthetic pathways, the mevalonate pathway and the non-mevalonate pathway or the MEP/DOXP pathway, for the terpenoid building blocks: isopentenyl diphosphate (IPP) and dimethylallyl diphosphate (DMAPP). The action of prenyltransferases then generates higher-order building blocks: geranyl diphosphate (GPP), farsenyl diphosphate (FPP), and geranylgeranyl diphosphate (GGPP), which are the precursors of monoterpenoids (C10), sesquiterpenoids (C15), and diterpenoids (C20), respectively. Condensation of these building blocks gives rise to the precursors of sterols (C30) and carotenoids (C40). The MEP/DOXP pathway is absent in higher animals and fungi, but in green plants the MEP/DOXP and mevalonate pathways co-exist in separate cellular compartments. The MEP/DOXP pathway, operating in the plastids, is responsible for the formation of essential oil monoterpenes and linalyl acetate, some sesquiterpenes, diterpenes, and carotenoids and phytol. The mevalonate pathway, operating in the cytosol, gives rise to triterpenes, sterols, and most sesquiterpenes.

[Related pathways]
* Glycolysis / Gluconeogenesis; Ubiquinone and other terpenoid-quinone biosynthesis; Cysteine and methionine metabolism; Carotenoid biosynthesis
